One subsystem of Path2Models BMID000000141166, a genome-scale metabolic model of Helicobacter pylori (strain SJM180): 10 reactions and 14 genes.
The model assigns no subsystems; reactions are grouped by the KEGG pathway of their KEGG reaction, so a group may be only a fragment of its pathway. Arrows are two-way because the pipeline did not curate directions.

1. succinyl-CoA:acetoacetate CoA-transferase, EC 2.8.3.5
   acetoacetate + succinyl-CoA(5-) ⇌ acetoacetyl-CoA(4-) + succinate(2-)  (intracellular)
   Genes: HPSJM_03505 or HPSJM_03510
   KEGG R00410

2. Acetyl-CoA:acetyl-CoA C-acetyltransferase, EC 2.3.1.16, 2.3.1.9
   CoA + acetoacetyl-CoA(4-) ⇌ 2 acetyl-CoA(4-)  (intracellular)
   Genes: HPSJM_03500
   KEGG R00238

3. L-Isoleucine:oxygen oxidoreductase (deaminating), EC 1.4.3.2
   H2O + L-isoleucine zwitterion + dioxygen ⇌ NH4(+) + hydrogen peroxide + (S)-3-methyl-2-oxovalerate  (intracellular)
   Genes: HPSJM_07485
   KEGG R02197

4. L-Isoleucine:2-oxoglutarate aminotransferase, EC 2.6.1.42, 2.6.1.67
   2-oxoglutarate + L-isoleucine zwitterion ⇌ (S)-3-methyl-2-oxovalerate + L-glutamate  (intracellular)
   Genes: HPSJM_07485 or MetaCyc_GH29_1482_MONOMER
   KEGG R02199

5. L-Valine:2-oxoglutarate aminotransferase, EC 2.6.1.42, 2.6.1.6
   3-methyl-2-oxobutanoate + L-glutamate ⇌ L-valine zwitterion + 2-oxoglutarate  (intracellular)
   Genes: HPSJM_07485 or MetaCyc_GH29_1482_MONOMER
   KEGG R01214

6. L-Leucine:2-oxoglutarate aminotransferase, EC 2.6.1.42, 2.6.1.6, 2.6.1.67
   4-methyl-2-oxopentanoate + L-glutamate ⇌ L-leucine zwitterion + 2-oxoglutarate  (intracellular)
   Genes: HPSJM_07485 or MetaCyc_GH29_1482_MONOMER
   KEGG R01090

7. L-leucine:NAD+ oxidoreductase (deaminating), EC 1.4.1.9
   H(+) + NADH(2-) + NH4(+) + 4-methyl-2-oxopentanoate ⇌ L-leucine zwitterion + H2O + NAD(+)  (intracellular)
   Genes: HPSJM_07485
   KEGG R01088

8. 3-Hydroxy-2-methylpropanoate:NAD+ oxidoreductase, EC 1.1.1.31, 1.1.1.35
   3-hydroxy-2-isobutyrate + NAD(+) ⇌ H(+) + NADH(2-) + (S)-methylmalonate semialdehyde  (intracellular)
   Genes: HPSJM_03265
   KEGG R05066

9. L-Valine:NAD+ oxidoreductase(deaminating), EC 1.4.1.23, 1.4.1.9
   H(+) + NADH(2-) + NH4(+) + 3-methyl-2-oxobutanoate ⇌ L-valine zwitterion + H2O + NAD(+)  (intracellular)
   Genes: HPSJM_07485
   KEGG R01434

10. enzyme N6-(dihydrolipoyl)lysine:NAD+ oxidoreductase, EC 1.8.1.4
   H(+) + NADH(2-) + Enzyme N6-(lipoyl)lysine ⇌ dihydrolipoylprotein + NAD(+)  (intracellular)
   Genes: HPSJM_02980 or HPSJM_02985 or HPSJM_02990 or HPSJM_02995 or HPSJM_05480 or HPSJM_05485 or HPSJM_05490 or HPSJM_05495
   KEGG R07618

Genes: HPSJM_03500, HPSJM_03505, HPSJM_03510, HPSJM_07485, MetaCyc_GH29_1482_MONOMER, HPSJM_03265, HPSJM_02980, HPSJM_02985, HPSJM_02990, HPSJM_02995, HPSJM_05480, HPSJM_05485, HPSJM_05490, HPSJM_05495

Subsystem: Valine, leucine and isoleucine degradation